. (ModelSEED/MicrobiomeNotebooks): Fructose and mannose metabolism
Organism: Alistipes indistinctus YIT 12060
10 reactions and 8 genes.
The model file names no subsystems; reactions are grouped by the subsystem or pathway that their identifiers have in BiGG, VMH, KEGG or MetaCyc, so a group may be only a fragment of its pathway.

1. rxn02313 (rxn02313_c0), EC 1.1.1.-
   NADPH + H+ + L-Sorbose 1P <-> NADP + Sorbitol 6-phosphate  (cytosol)
   Genes: KIHMBJ_05095

2. D-Fructose 1-phosphate D-glyceraldehyde-3-phosphate-lyase (rxn01870_c0), EC 4.1.2.13
   D-fructose-1-phosphate <-> Glycerone-phosphate + D-Glyceraldehyde  (cytosol)
   Genes: KIHMBJ_02300 or KIHMBJ_09630

3. L-fucose aldose-ketose-isomerase (rxn02263_c0), EC 5.3.1.25, 5.3.1.3
   L-Fucose <-> L-Fuculose  (cytosol)
   Genes: KIHMBJ_09765

4. L-Rhamnose ketol-isomerase (rxn01761_c0), EC 5.3.1.14
   L-Rhamnose <-> L-Rhamnulose  (cytosol)
   Genes: KIHMBJ_05125

5. ATP:L-rhamnulose 1-phosphotransferase (rxn02161_c0), EC 2.7.1.5
   ATP + L-Rhamnulose -> ADP + H+ + L-Rhamnulose 1-phosphate  (cytosol)
   Genes: KIHMBJ_05130

6. L-Rhamnose ketol-isomerase (rxn15337_c0), EC 5.3.1.14
   beta-L-Rhamnose <-> L-Rhamnulose  (cytosol)
   Genes: KIHMBJ_05125

7. L-Rhamnose ketol-isomerase (rxn15338_c0), EC 5.3.1.14
   alpha-L-Rhamnose <-> L-Rhamnulose  (cytosol)
   Genes: KIHMBJ_05125

8. D-Mannose 6-phosphate 1,6-phosphomutase (rxn01329_c0), EC 5.4.2.8
   D-mannose-6-phosphate <-> D-Mannose1-phosphate  (cytosol)
   Genes: KIHMBJ_11805

9. GTP:alpha-D-mannose-1-phosphate guanylyltransferase (rxn00641_c0), EC 2.7.7.13
   GTP + D-Mannose1-phosphate -> PPi + GDP-mannose  (cytosol)
   Genes: KIHMBJ_11090

10. GDP:D-mannose-1-phosphate guanylyltransferase (rxn00640_c0), EC 2.7.7.22
   GDP + D-Mannose1-phosphate -> Phosphate + GDP-mannose  (cytosol)
   Genes: KIHMBJ_11090

Genes: KIHMBJ_11090, KIHMBJ_05130, KIHMBJ_05095, KIHMBJ_02300, KIHMBJ_09630, KIHMBJ_09765, KIHMBJ_05125, KIHMBJ_11805